One subsystem of blankName (saracardoso/Metabolic_Models), a genome-scale metabolic model of Homo sapiens: 19 reactions and 15 genes.

reaction | equation | compartment | EC | gene rule | PMID
MAR04715 | ATP + pantetheine -> ADP + H+ + phosphopantetheine | mitochondria | 2.7.1.33, 2.7.1.34 | PANK3 or PANK2 or PANK1 or PANK4 | 13163064, 15105273, 15659606 Closed in the default model.
MAR04734 | ATP + H+ + phosphopantetheine -> dephospho-CoA + PPi | mitochondria | 2.7.7.3 | COASY | 11923312, 11994049, 13163064, 15893380
MAR04058 | ATP + dephospho-CoA -> ADP + CoA + H+ | mitochondria | 2.7.1.24 | COASY | 11923312, 11994049, 13163064, 15893380
MAR04731 | (R)-4-phosphopantothenoyl-cysteine + ADP + H+ <-> ATP + N-pantothenoylcysteine | mitochondria | 2.7.1.33 | PANK3 or PANK2 or PANK1 or PANK4 | 10625688, 13630913, 15105273, 15659606, 16040613
MAR04733 | (R)-4-phosphopantothenoyl-cysteine + H+ -> CO2 + phosphopantetheine | mitochondria | 4.1.1.36 | PPCDC | 11923312, 13630913, 15893380, 4459135, 6061681
MAR07731 | CoA + H2O -> dephospho-CoA + Pi | lysosome | 3.1.3.2 | ACP2 | -
MAR03871 | ATP + dephospho-CoA -> ADP + CoA + H+ | cytosol | 2.7.1.24 | COASY | 11923312, 11994049, 13163064, 15893380
MAR04498 | [ACP] + H2O -> apo-[ACP] + H+ + phosphopantetheine | cytosol | 3.1.4.14 | - | 220505, 5671058
MAR04500 | apo-[ACP] + CoA -> [ACP] + H+ + PAP | cytosol | 2.7.8.- | AASDHPPT | 12815048, 4561013
MAR04727 | ATP + H+ + phosphopantetheine <-> dephospho-CoA + PPi | cytosol | 2.7.7.3 | COASY | 11923312, 11994049, 13163064, 15893380
MAR04732 | dephospho-CoA + H2O -> AMP + 2 H+ + phosphopantetheine | cytosol | 3.6.1.9 | ENPP3 or ENPP1 | 11579996, 11946484
MAR08792 | H2O + phosphopantetheine -> pantetheine + Pi | cytosol | - | - | -
MAR04714 | ATP + pantetheine -> ADP + H+ + phosphopantetheine | cytosol | 2.7.1.33, 2.7.1.34 | PANK3 or PANK2 or PANK1 or PANK4 | 13163064, 15105273, 15659606 Closed in the default model.
MAR04717 | H2O + pantetheine <-> cysteamine + pantothenate | cytosol | 3.5.1.92 | VNN1 or VNN2 | 13163064
MAR04718 | ATP + pantothenate -> ADP + D-4-phosphopantothenate + H+ | cytosol | 2.7.1.33 | PANK3 or PANK2 or PANK1 or PANK4 | 10625688, 11923312, 13630913, 15105273, 15659606, 15893380, 16040613, 17242360, 2995137, 2999132, 4337331, 7084227
MAR04723 | CTP + cysteine + D-4-phosphopantothenate -> (R)-4-phosphopantothenoyl-cysteine + CMP + H+ + PPi | cytosol | 6.3.2.5 | PPCS | 11923312, 12906824, 15893380
MAR04725 | (R)-4-phosphopantothenoyl-cysteine + H+ -> CO2 + phosphopantetheine | cytosol | 4.1.1.36 | PPCDC | 11923312, 13630913, 15893380, 4459135, 6061681
MAR04730 | (R)-4-phosphopantothenoyl-cysteine + ADP + H+ <-> ATP + N-pantothenoylcysteine | cytosol | 2.7.1.33 | PANK3 or PANK2 or PANK1 or PANK4 | 10625688, 13630913, 15105273, 15659606, 16040613
MAR04716 | H+ + N-pantothenoylcysteine -> CO2 + pantetheine | cytosol | 4.1.1.30 | GCDH or SYCE2 | 13163064 Closed in the default model.

Subsystem: Pantothenate and CoA biosynthesis